One subsystem of panGardnerella_vaginalis (korem-lab/pymgpipe), a genome-scale metabolic model of Gardnerella vaginalis: 66 reactions.

1. myristoyl-1-acylglycerol-3-phosphate O-acyltransferase
   1-tetradecanoyl-sn-glycerol 3-phosphate + Tetradecanoyl-CoA (n-C14:0CoA) → CoA + 1,2-ditetradecanoyl-sn-glycerol 3-phosphate  (cytosol)

2. CDP-diacylglycerol synthetase (n-C14:0), EC 2.7.7.41
   CTP + H+ + 1,2-ditetradecanoyl-sn-glycerol 3-phosphate → CDP-1,2-ditetradecanoylglycerol + Diphosphate  (cytosol)

3. Phosphatidylglycerol synthase (n-C14:0)
   CDP-1,2-ditetradecanoylglycerol + Glycerol 3-phosphate → CMP + H+ + Phosphatidylglycerophosphate (ditetradecanoyl, n-C14:0)  (cytosol)

4. palmitoyl-1-acylglycerol-3-phosphate O-acyltransferase
   1-hexadecanoyl-sn-glycerol 3-phosphate + Palmitoyl-CoA (n-C16:0CoA) → CoA + 1,2-dihexadecanoyl-sn-glycerol 3-phosphate  (cytosol)

5. CDP-diacylglycerol synthetase (n-C16:0), EC 2.7.7.41
   CTP + H+ + 1,2-dihexadecanoyl-sn-glycerol 3-phosphate → CDP-1,2-dihexadecanoylglycerol + Diphosphate  (cytosol)

6. Phosphatidylglycerol synthase (n-C16:0), EC 2.7.8.5
   CDP-1,2-dihexadecanoylglycerol + Glycerol 3-phosphate → CMP + H+ + Phosphatidylglycerophosphate (dihexadecanoyl, n-C16:0)  (cytosol)

7. anteisopentadecanoyl-1-acylglycerol-3-phosphate O-acyltransferase
   1-anteisopentadecanoyl-sn-glycerol 3-phosphate (12-methyl-tetradecanoyl, anteiso-C15) + fa4coa,Anteiso-C15:0 CoA Anteisopentadecanoyl-CoA → CoA + H+ + 1,2-dianteisopentadecanoyl-sn-glycerol 3-phosphate (12-methyl-tetradecanoyl, anteiso-C15)  (cytosol)

8. anteisopentadecanoyl-phosphatidate cytidylyltransferase
   CTP + H+ + 1,2-dianteisopentadecanoyl-sn-glycerol 3-phosphate (12-methyl-tetradecanoyl, anteiso-C15) → CDP-1,2-dianteisopentadecanoylglycerol (12-methyl-tetradecanoyl, anteiso-C15) + Diphosphate  (cytosol)

9. anteisopentadecanoyl-CDPdiacylglycerolsn-glycerol-3-phosphate 3-phosphatidyltransferase
   CDP-1,2-dianteisopentadecanoylglycerol (12-methyl-tetradecanoyl, anteiso-C15) + Glycerol 3-phosphate → CMP + H+ + Phosphatidylglycerophosphate (12-methyl-tetradecanoyl, anteiso-C15)  (cytosol)

10. isotetradecanoyl-1-acylglycerol-3-phosphate O-acyltransferase
   1-isotetradecanoyl-sn-glycerol 3-phosphate (12-methyl-tridecanoyl, iso-C14) + fa1coa,Iso-C14:0 CoA Isotetradecanoyl-CoA → CoA + H+ + 1,2-diisotetradecanoyl-sn-glycerol 3-phosphate (12-methyl-tridecanoyl, iso-C14)  (cytosol)

11. isotetradecanoyl-phosphatidate cytidylyltransferase
   CTP + H+ + 1,2-diisotetradecanoyl-sn-glycerol 3-phosphate (12-methyl-tridecanoyl, iso-C14) → CDP-1,2-diisotetradecanoylglycerol (12-methyl-tridecanoyl, iso-C14) + Diphosphate  (cytosol)

12. isotetradecanoyl-CDPdiacylglycerolsn-glycerol-3-phosphate 3-phosphatidyltransferase
   CDP-1,2-diisotetradecanoylglycerol (12-methyl-tridecanoyl, iso-C14) + Glycerol 3-phosphate → CMP + H+ + Phosphatidylglycerophosphate (12-methyltridecanoyl, iso-C14)  (cytosol)

13. isopentadecanoyl-1-acylglycerol-3-phosphate O-acyltransferase
   1-isopentadecanoyl-sn-glycerol 3-phosphate (13-methyl-tetradecanoyl, iso-C15) + fa3coa,Iso-C15:0 CoA Isopentadecanoyl-CoA → CoA + H+ + 1,2-diisopentadecanoyl-sn-glycerol 3-phosphate (13-methyl-tetradecanoyl, iso-C15)  (cytosol)

14. isopentadecanoyl-phosphatidate cytidylyltransferase
   CTP + H+ + 1,2-diisopentadecanoyl-sn-glycerol 3-phosphate (13-methyl-tetradecanoyl, iso-C15) → CDP-1,2-diisopentadecanoylglycerol (13-methyl-tetradecanoyl, iso-C15) + Diphosphate  (cytosol)

15. isopentadecanoyl-CDPdiacylglycerolsn-glycerol-3-phosphate 3-phosphatidyltransferase
   CDP-1,2-diisopentadecanoylglycerol (13-methyl-tetradecanoyl, iso-C15) + Glycerol 3-phosphate → CMP + H+ + Phosphatidylglycerophosphate (13-methyltetradecanoyl, iso-C15)  (cytosol)

16. isohexadecanoyl-1-acylglycerol-3-phosphate O-acyltransferase
   1-isohexadecanoyl-sn-glycerol 3-phosphate (14-methyl-pentadecanoyl, iso-C16) + fa6coa,Iso-C16:0 CoA Isohexadecanoyl-CoA → CoA + H+ + 1,2-diisohexadecanoyl-sn-glycerol 3-phosphate (14-methyl-pentadecanoyl, iso-C16)  (cytosol)

17. isohexadecanoyl-phosphatidate cytidylyltransferase
   CTP + H+ + 1,2-diisohexadecanoyl-sn-glycerol 3-phosphate (14-methyl-pentadecanoyl, iso-C16) → CDP-1,2-diisohexadecanoylglycerol (14-methyl-pentadecanoyl, iso-C16) + Diphosphate  (cytosol)

18. isohexadecanoyl-CDPdiacylglycerolsn-glycerol-3-phosphate 3-phosphatidyltransferase
   CDP-1,2-diisohexadecanoylglycerol (14-methyl-pentadecanoyl, iso-C16) + Glycerol 3-phosphate → CMP + H+ + Phosphatidylglycerophosphate (14-methylpentadecanoyl, iso-C16)  (cytosol)

19. 1-tetradecanoyl-sn-glycerol 3-phosphate O-acyltransferase (n-C12:0), EC 2.3.1.51
   1-acyl-sn-glycerol 3-phosphate(2-) + Dodecanoyl-ACP (n-C12:0ACP) → acyl carrier protein + 1,2-didodecanoyl-sn-glycerol 3-phosphate  (cytosol)

20. 2-methylbutanoyl-CoA[acyl-carrier-protein] transferase
   2-methylbutanoyl-CoA(4-) + acyl carrier protein ⇌ 2-methylbutanoyl-ACP,2-methylbutyryl-ACP + CoA  (cytosol)

21. 14-methyl-hexa-decanoyl-ACP[acyl-carrier-protein] transferase
   14-methyl-hexa-decanoyl-ACP + CoA ⇌ acyl carrier protein + fa12coa,Anteiso-C17:0 CoA Anteisoheptadecanoyl-CoA  (cytosol)

22. 15-methyl-hexa-decanoyl-ACP[acyl-carrier-protein] transferase
   15-methyl-hexa-decanoyl-ACP + CoA ⇌ acyl carrier protein + fa11coa, Iso-C17:0 CoA Isoheptadecanoyl-CoA  (cytosol)

23. 3-methylbutanoyl-CoA[acyl-carrier-protein] transferase
   acyl carrier protein + Isovaleryl-CoA ⇌ 3-methylbutanoyl-ACP,isovaleryl-ACP + CoA  (cytosol)

24. stearyl-ACP[acyl-carrier-protein] transferase
   CoA + Octadecanoyl-ACP (n-C18:0ACP) ⇌ acyl carrier protein + Stearoyl-CoA (n-C18:0CoA)  (cytosol)

25. stearoyl-1-acylglycerol-3-phosphate O-acyltransferase
   1-octadecanoyl-sn-glycerol 3-phosphate + Stearoyl-CoA (n-C18:0CoA) → CoA + 1,2-dioctadecanoyl-sn-glycerol 3-phosphate  (cytosol)

26. CDP-diacylglycerol synthetase (n-C18:0), EC 2.7.7.41
   CTP + H+ + 1,2-dioctadecanoyl-sn-glycerol 3-phosphate → CDP-1,2-dioctadecanoylglycerol + Diphosphate  (cytosol)

27. Phosphatidylglycerol synthase (n-C18:0), EC 2.7.8.5
   CDP-1,2-dioctadecanoylglycerol + Glycerol 3-phosphate → CMP + H+ + Phosphatidylglycerophosphate (dioctadecanoyl, n-C18:0)  (cytosol)

28. phosphatidylglycerol phosphate phosphatase (n-C18:0), EC 3.1.3.27
   H2O + Phosphatidylglycerophosphate (dioctadecanoyl, n-C18:0) → Phosphatidylglycerol (dioctadecanoyl, n-C18:0) + phosphate  (cytosol)

29. stearoyl-cardiolipin synthase
   2 Phosphatidylglycerol (dioctadecanoyl, n-C18:0) ⇌ cardiolipin (tetraoctadecanoyl, n-C18:0) + Glycerol  (cytosol)

30. anteisoheptadecanoyl-cardiolipin synthase
   2 Phosphatidylglycerol (14-methyl-hexadecanoyl, anteiso-C17) ⇌ cardiolipin (14-methyl-hexadecanoyl, anteiso-C17) + Glycerol  (cytosol)

31. isoheptadecanoyl-cardiolipin synthase
   2 Phosphatidylglycerol (15-methyl-hexadecanoyl, iso-C17) ⇌ cardiolipin (15-methyl-hexadecanoyl, iso-C17) + Glycerol  (cytosol)

32. Phosphatidylserine syntase (n-C18:0), EC 2.7.8.8
   CDP-1,2-dioctadecanoylglycerol + L-serine → CMP + H+ + phosphatidylserine (dioctadecanoyl, n-C18:0)  (cytosol)

33. Phosphatidylserine decarboxylase (n-C18:0), EC 4.1.1.65
   H+ + phosphatidylserine (dioctadecanoyl, n-C18:0) → CO2 + phosphatidylethanolamine (dioctadecanoyl, n-C18:0)  (cytosol)

34. isoheptadecanoyl-1-acylglycerol-3-phosphate O-acyltransferase
   1-isoheptadecanoyl-sn-glycerol 3-phosphate (15-methyl-hexadecanoyl, iso-C17) + fa11coa, Iso-C17:0 CoA Isoheptadecanoyl-CoA → CoA + 1,2-diisoheptadecanoyl-sn-glycerol 3-phosphate (15-methyl-hexadecanoyl, iso-C17)  (cytosol)

35. isoheptadecanoyl-phosphatidate cytidylyltransferase
   CTP + H+ + 1,2-diisoheptadecanoyl-sn-glycerol 3-phosphate (15-methyl-hexadecanoyl, iso-C17) → CDP-1,2-diisoheptadecanoylglycerol (15-methyl-hexadecanoyl, iso-C17) + Diphosphate  (cytosol)

36. isoheptadecanoyl-CDPdiacylglycerolsn-glycerol-3-phosphate 3-phosphatidyltransferase
   CDP-1,2-diisoheptadecanoylglycerol (15-methyl-hexadecanoyl, iso-C17) + Glycerol 3-phosphate → CMP + H+ + Phosphatidylglycerophosphate (15-methyl-hexadecanoyl, iso-C17)  (cytosol)

37. isoheptadecanoyl-Phosphatidylglycerophosphate phosphohydrolase
   H2O + Phosphatidylglycerophosphate (15-methyl-hexadecanoyl, iso-C17) → Phosphatidylglycerol (15-methyl-hexadecanoyl, iso-C17) + phosphate  (cytosol)

38. isoheptadecanoyl-CDPdiacylglycerol-serine O-phosphatidyltransferase
   CDP-1,2-diisoheptadecanoylglycerol (15-methyl-hexadecanoyl, iso-C17) + L-serine → CMP + H+ + Phosphatidylserine (15-methyl-hexadecanoyl, iso-C17)  (cytosol)

39. isoheptadecanoyl-phosphatidylserine decarboxylase
   H+ + Phosphatidylserine (15-methyl-hexadecanoyl, iso-C17) → CO2 + Phosphatidylethanolamine (15-methyl-hexadecanoyl, iso-C17)  (cytosol)

40. isoheptadecanoyl-glycerol-3-phosphate O-acyltransferase
   Glycerol 3-phosphate + fa11coa, Iso-C17:0 CoA Isoheptadecanoyl-CoA → 1-isoheptadecanoyl-sn-glycerol 3-phosphate (15-methyl-hexadecanoyl, iso-C17) + CoA  (cytosol)

41. anteisoheptadecanoyl-1-acylglycerol-3-phosphate O-acyltransferase
   1-anteisoheptadecanoyl-sn-glycerol 3-phosphate (14-methyl-hexadecanoyl, anteiso-C17) + fa12coa,Anteiso-C17:0 CoA Anteisoheptadecanoyl-CoA → CoA + 1,2-dianteisoheptadecanoyl-sn-glycerol 3-phosphate (14-methyl-hexadecanoyl, anteiso-C17)  (cytosol)

42. anteisoheptadecanoyl-phosphatidate cytidylyltransferase
   CTP + H+ + 1,2-dianteisoheptadecanoyl-sn-glycerol 3-phosphate (14-methyl-hexadecanoyl, anteiso-C17) → CDP-1,2-dianteisoheptadecanoylglycerol (14-methyl-hexadecanoyl, anteiso-C17) + Diphosphate  (cytosol)

43. anteisoheptadecanoyl-CDPdiacylglycerolsn-glycerol-3-phosphate 3-phosphatidyltransferase
   CDP-1,2-dianteisoheptadecanoylglycerol (14-methyl-hexadecanoyl, anteiso-C17) + Glycerol 3-phosphate → CMP + H+ + Phosphatidylglycerophosphate (14-methyl-hexadecanoyl, anteiso-C17)  (cytosol)

44. anteisoheptadecanoyl-Phosphatidylglycerophosphate phosphohydrolase
   H2O + Phosphatidylglycerophosphate (14-methyl-hexadecanoyl, anteiso-C17) → Phosphatidylglycerol (14-methyl-hexadecanoyl, anteiso-C17) + phosphate  (cytosol)

45. anteisoheptadecanoyl-CDPdiacylglycerol-serine O-phosphatidyltransferase
   CDP-1,2-dianteisoheptadecanoylglycerol (14-methyl-hexadecanoyl, anteiso-C17) + L-serine → CMP + H+ + Phosphatidylserine (14-methyl-hexadecanoyl, anteiso-C17)  (cytosol)

46. anteisoheptadecanoyl-phosphatidylserine decarboxylase
   H+ + Phosphatidylserine (14-methyl-hexadecanoyl, anteiso-C17) → CO2 + Phosphatidylethanolamine (14-methyl-hexadecanoyl, anteiso-C17)  (cytosol)

47. anteisoheptadecanoyl-glycerol-3-phosphate O-acyltransferase
   fa12coa,Anteiso-C17:0 CoA Anteisoheptadecanoyl-CoA + Glycerol 3-phosphate → 1-anteisoheptadecanoyl-sn-glycerol 3-phosphate (14-methyl-hexadecanoyl, anteiso-C17) + CoA  (cytosol)

48. CDP-diacylglycerol synthetase (n-C12:0), EC 2.7.7.41
   CTP + H+ + 1,2-didodecanoyl-sn-glycerol 3-phosphate → CDP-1,2-didodecanoylglycerol + Diphosphate  (cytosol)

49. Phosphatidylglycerol synthase (n-C12:0), EC 2.7.8.5
   CDP-1,2-didodecanoylglycerol + Glycerol 3-phosphate → CMP + H+ + Phosphatidylglycerophosphate (didodecanoyl, n-C12:0)  (cytosol)

50. 1-tetradecanoyl-sn-glycerol 3-phosphate O-acyltransferase (n-C14:0), EC 2.3.1.51
   1-tetradecanoyl-sn-glycerol 3-phosphate + Myristoyl-ACP (n-C14:0ACP) → acyl carrier protein + 1,2-ditetradecanoyl-sn-glycerol 3-phosphate  (cytosol)

51. 1-tetradec-7-enoyl-sn-glycerol 3-phosphate O-acyltransferase (n-C14:1), EC 2.3.1.51
   1-tetradec-7-enoyl-sn-glycerol 3-phosphate + cis-tetradec-7-enoyl-[acyl-carrier protein] (n-C14:1) → acyl carrier protein + 1,2-ditetradec-7-enoyl-sn-glycerol 3-phosphate  (cytosol)

52. CDP-diacylglycerol synthetase (n-C14:1), EC 2.7.7.41
   CTP + H+ + 1,2-ditetradec-7-enoyl-sn-glycerol 3-phosphate → CDP-1,2-ditetradec-7-enoylglycerol + Diphosphate  (cytosol)

53. Phosphatidylglycerol synthase (n-C14:1)
   CDP-1,2-ditetradec-7-enoylglycerol + Glycerol 3-phosphate → CMP + H+ + Phosphatidylglycerophosphate (ditetradec-7-enoyl, n-C14:1)  (cytosol)

54. 1-hexadecanoyl-sn-glycerol 3-phosphate O-acyltransferase (n-C16:0), EC 2.3.1.51
   1-hexadecanoyl-sn-glycerol 3-phosphate + Palmitoyl-ACP (n-C16:0ACP) → acyl carrier protein + 1,2-dihexadecanoyl-sn-glycerol 3-phosphate  (cytosol)

55. 1-hexadec-7-enoyl-sn-glycerol 3-phosphate O-acyltransferase (n-C16:1), EC 2.3.1.51
   1-hexadec-9-enoyl-sn-glycerol 3-phosphate + cis-hexadec-9-enoyl-[acyl-carrier protein] (n-C16:1) → acyl carrier protein + 1,2-dihexadec-9-enoyl-sn-glycerol 3-phosphate  (cytosol)

56. CDP-diacylglycerol synthetase (n-C16:1), EC 2.7.7.41
   CTP + H+ + 1,2-dihexadec-9-enoyl-sn-glycerol 3-phosphate → CDP-1,2-dihexadec-9-enoylglycerol + Diphosphate  (cytosol)

57. Phosphatidylglycerol synthase (n-C16:1), EC 2.7.8.5
   CDP-1,2-dihexadec-9-enoylglycerol + Glycerol 3-phosphate → CMP + H+ + Phosphatidylglycerophosphate (dihexadec-9-enoyl, n-C16:1)  (cytosol)

58. 1-octadec-7-enoyl-sn-glycerol 3-phosphate O-acyltransferase (n-C18:1), EC 2.3.1.51
   1-octadec-11-enoyl-sn-glycerol 3-phosphate + cis-octadec-11-enoyl-[acyl-carrier protein] (n-C18:1) → acyl carrier protein + 1,2-dioctadec-11-enoyl-sn-glycerol 3-phosphate  (cytosol)

59. CDP-diacylglycerol synthetase (n-C18:1), EC 2.7.7.41
   CTP + H+ + 1,2-dioctadec-11-enoyl-sn-glycerol 3-phosphate → CDP-1,2-dioctadec-11-enoylglycerol + Diphosphate  (cytosol)

60. Phosphatidylglycerol synthase (n-C18:1), EC 2.7.8.5
   CDP-1,2-dioctadec-11-enoylglycerol + Glycerol 3-phosphate → CMP + H+ + Phosphatidylglycerophosphate (dioctadec-11-enoyl, n-C18:1)  (cytosol)

61. glycerol-3-phosphate acyltransferase (C18:0), EC 2.3.1.15
   Glycerol 3-phosphate + Octadecanoyl-ACP (n-C18:0ACP) → 1-octadecanoyl-sn-glycerol 3-phosphate + acyl carrier protein  (cytosol)

62. 1-octadecanoyl-sn-glycerol 3-phosphate O-acyltransferase (n-C18:0), EC 2.3.1.51
   1-octadecanoyl-sn-glycerol 3-phosphate + Octadecanoyl-ACP (n-C18:0ACP) → acyl carrier protein + 1,2-dioctadecanoyl-sn-glycerol 3-phosphate  (cytosol)

63. glycerol-3-phosphate cytidylyltransferase, EC 2.7.7.39
   CTP + Glycerol 3-phosphate + H+ → CDPglycerol + Diphosphate  (cytosol)

64. Glycerol-3-Phosphate Dehydrogenase (NAD), EC 1.1.1.8, 1.1.1.94
   Glycerol 3-phosphate + NAD+ ⇌ Dihydroxyacetone phosphate + H+ + NADH  (cytosol)

65. glycerol-3-phosphate dehydrogenase (NADP), EC 1.1.1.94
   Glycerol 3-phosphate + NADP+ ⇌ Dihydroxyacetone phosphate + H+ + NADPH  (cytosol)

66. Malonyl-ACP synthase
   Acetoacetyl-ACP + CO2 + CoA → Acetyl-CoA + H+ + Malonyl-[acyl-carrier protein]  (cytosol)

Subsystem: Glycerophospholipid metabolism